One subsystem of Model Exported from COBRA Toolbox (emilpaulitz/PCM), a genome-scale metabolic model of an organism or community that the file does not name: 12 reactions and 8 genes.

1. L-Leucine:2-oxoglutarate aminotransferase, EC 2.6.1.42
   alpha-Ketoglutarate, 2-Oxoglutarate + L-Leucine -> Glutamate + 4-Methyl-2-oxopentanoate  (chloroplast)
   Genes: ATAre_1_3G44870

2. L-Leucine:2-oxoglutarate aminotransferase (reversible), EC 2.6.1.42
   Glutamate + 4-Methyl-2-oxopentanoate -> alpha-Ketoglutarate, 2-Oxoglutarate + L-Leucine  (chloroplast)
   Genes: ATAre_1_3G44870

3. acetyl-CoA:3-methyl-2-oxobutanoate C-acetyltransferase (thioester-hydrolysing, carboxymethyl-forming);, EC 2.3.3.13
   H2O, water + [FA0705] CoA 2:0 [Acetyl coenzyme A] + 3-Methyl-2-oxobutanoate -> H+, proton + alpha-Isopropylmalate + Coenzyme A  (chloroplast)
   Genes: ATAre_1_1G27050

4. 2-Isopropylmalate hydro-lyase, EC 4.2.1.33
   2 H+, proton + alpha-Isopropylmalate -> H2O, water + 2-Isopropylmaleate  (chloroplast)
   Genes: ATAre_1_2G41330 and ATAre_1_4G20310

5. acetyl-CoA:3-methyl-2-oxobutanoate C-acetyltransferase (thioester-hydrolysing, carboxymethyl-forming);, EC 2.3.3.13
   H2O, water + [FA0705] CoA 2:0 [Acetyl coenzyme A] + 3-Methyl-2-oxobutanoate -> H+, proton + alpha-Isopropylmalate + Coenzyme A  (chloroplast)
   Genes: ATAre_1_1G65250

6. 3-Isopropylmalate hydro-lyase, EC 4.2.1.33
   2 H+, proton + (2R,3S)-3-Isopropylmalate -> H2O, water + 2-Isopropylmaleate  (chloroplast)
   Genes: ATAre_1_2G41330 and ATAre_1_4G20310

7. acetyl-CoA:3-methyl-2-oxobutanoate C-acetyltransferase (thioester-hydrolysing, carboxymethyl-forming);, EC 2.3.3.13
   H2O, water + [FA0705] CoA 2:0 [Acetyl coenzyme A] + 3-Methyl-2-oxobutanoate -> H+, proton + alpha-Isopropylmalate + Coenzyme A  (chloroplast)
   Genes: ATAre_1_5G29550

8. (2R,3S)-3-isopropylmalate:NAD+ oxidoreductase, EC 1.1.1.85
   H+, proton + (2R,3S)-3-Isopropylmalate + Nicotinamide adenine dinucleotide -> Nicotinamide adenine dinucleotide - reduced + (2S)-2-Isopropyl-3-oxosuccinate  (chloroplast)
   Genes: ATAre_1_1G71420

9. 2-Oxo-4-methyl-3-carboxypentanoate decarboxylation, EC 1.1.1.85
   (2S)-2-Isopropyl-3-oxosuccinate -> H+, proton + 4-Methyl-2-oxopentanoate + CO2, carbon dioxide  (chloroplast)
   Genes: ATAre_1_1G71420

10. acetyl-CoA:3-methyl-2-oxobutanoate C-acetyltransferase (thioester-hydrolysing, carboxymethyl-forming);, EC 2.3.3.13
   H2O, water + [FA0705] CoA 2:0 [Acetyl coenzyme A] + 3-Methyl-2-oxobutanoate -> H+, proton + alpha-Isopropylmalate + Coenzyme A  (chloroplast)
   Genes: ATAre_1_5G29560

11. 2-Isopropylmalate hydro-lyase (reversible), EC 4.2.1.33
   H2O, water + 2-Isopropylmaleate -> 2 H+, proton + alpha-Isopropylmalate  (chloroplast)
   Genes: ATAre_1_2G41330 and ATAre_1_4G20310

12. 3-Isopropylmalate hydro-lyase (reversible), EC 4.2.1.33
   H2O, water + 2-Isopropylmaleate -> 2 H+, proton + (2R,3S)-3-Isopropylmalate  (chloroplast)
   Genes: ATAre_1_2G41330 and ATAre_1_4G20310

Genes: ATAre_1_3G44870, ATAre_1_1G27050, ATAre_1_1G65250, ATAre_1_5G29550, ATAre_1_5G29560, ATAre_1_1G71420, ATAre_1_2G41330, ATAre_1_4G20310

Subsystem: MetaCyc:L-leucine biosynthesis